Nucleotide Metabolism in Escherichia coli (genome 562.60468)
Subsystem of BiGGr 562_60468, a genome-scale metabolic model of Escherichia coli (genome 562.60468). It holds 9 reactions and 9 genes.
The model file names no subsystems; reactions are grouped by the subsystem or pathway that their identifiers have in BiGG, VMH, KEGG or MetaCyc, so a group may be only a fragment of its pathway.

1. cytidine kinase (GTP)
   cytidine + GTP(4-) => cytidine 5'-monophosphate(2-) + GDP(3-) + hydron  (cytosol)
   Genes: EJMNANGC_02036

2. deoxyuridine phosphorylase
   2'-deoxyuridine + phosphate <=> 2-deoxy-alpha-D-ribose 1-phosphate(2-) + uracil  (cytosol)
   Genes: EJMNANGC_04373 or EJMNANGC_04375

3. purine-nucleoside phosphorylase (Deoxyadenosine)
   2'-deoxyadenosine + phosphate <=> 2-deoxy-alpha-D-ribose 1-phosphate(2-) + adenine  (cytosol)
   Genes: EJMNANGC_04375

4. uridine kinase (ATP:Uridine)
   ATP(4-) + uridine => ADP(3-) + hydron + uridine 5'-monophosphate(2-)  (cytosol)
   Genes: EJMNANGC_02036

5. Nucleoside triphosphate pyrophosphorylase (gtp)
   GTP(4-) + H2O => guanosine 5'-monophosphate(2-) + hydron + diphosphate(3-)  (cytosol)
   Genes: EJMNANGC_00096 or EJMNANGC_02747

6. ADPribose diphosphatase
   ADP-D-ribose(2-) + H2O => adenosine 5'-monophosphate(2-) + 2 hydron + D-ribofuranose 5-phosphate(2-)  (cytosol)
   Genes: EJMNANGC_03355 or EJMNANGC_02995

7. Nucleoside triphosphate pyrophosphorylase (itp)
   H2O + ITP(4-) => hydron + IMP(2-) + diphosphate(3-)  (cytosol)
   Genes: EJMNANGC_02917

8. Nucleoside triphosphate pyrophosphorylase (xtp)
   H2O + XTP(4-) => hydron + diphosphate(3-) + 5'-xanthylate(2-)  (cytosol)
   Genes: EJMNANGC_02917

9. pyridoxamine kinase
   ATP(4-) + pyridoxaminium(1+) => ADP(3-) + hydron + pyridoxamine 5'-phosphate(1-)  (cytosol)
   Genes: EJMNANGC_02395